Glyoxylate and dicarboxylate metabolism in Pseudomonas aeruginosa PAO1
Subsystem of Pseudomonas_aeruginosa_PAO1_SEED_model (yw595/SEED), a genome-scale metabolic model of Pseudomonas aeruginosa PAO1. It holds 7 reactions and 9 genes.
The model file names no subsystems; reactions are grouped by the subsystem or pathway that their identifiers have in BiGG, VMH, KEGG or MetaCyc, so a group may be only a fragment of its pathway.

- 2 H2O2 -> 2 H2O + O2 in the cytosol. hydrogen-peroxide:hydrogen-peroxide oxidoreductase (EC 1.11.1.21, 1.11.1.6), encoded by PA4613,PA2147,PA4236.
- H2O + 10-Formyltetrahydrofolate -> Formate + H+ + Tetrahydrofolate in the cytosol. 10-Formyltetrahydrofolate amidohydrolase (EC 3.5.1.10), encoded by PA5420,PA4314.
- NAD + Formate -> NADH + CO2 in the cytosol. Formate:NAD+ oxidoreductase (EC 1.2.1.2), encoded by fdnI [PA4810] and fdnH [PA4811] and fdnG [PA4812].
- NAD + Glycine + Tetrahydrofolate -> NADH + CO2 + NH3 + 5-10-Methylenetetrahydrofolate in the cytosol. glycine synthase (EC 2.1.2.10), encoded by PA5213,PA5215,PA5214,PA2250,PA4829,PA1587,PA2446,PA2445,PA2442.
- Isocitrate <-> Succinate + Glyoxalate in the cytosol. Isocitrate glyoxylate-lyase (EC 4.1.3.1), encoded by aceA [PA2634].
- 2 Glyoxalate + H+ -> CO2 + Tartronate semialdehyde in the cytosol. Glyoxylate carboxy-lyase (dimerizing) (EC 4.1.1.47), encoded by gcl [PA1502].
- H2O + 2-Phosphoglycolate -> Phosphate + H+ + Glycolate in the cytosol. 2-Phosphoglycolate phosphohydrolase (EC 3.1.3.18), encoded by PA0608,PA3941,PA3172.